Bordetella pertussis Tohama I SEED model (ModelSEED/ProjectNotebooks): Methylcitrate cycle
Organism: Bordetella pertussis Tohama I
6 reactions and 8 genes.

- Methylisocitrate ⇌ H2O + cis-2-Methylaconitate in the cytosol. (2S,3R)-3-Hydroxybutane-1,2,3-tricarboxylate hydro-lyase (EC 4.2.1.99), encoded by peg.1760 or peg.1767.
- 2-Methylcitrate ⇌ H2O + cis-2-Methylaconitate in the cytosol. 2-Hydroxybutane-1,2,3-tricarboxylate hydro-lyase (EC 4.2.1.79), encoded by peg.2077 and peg.2079.
- PPi + Propinol adenylate → ATP + H+ + Propionate in the cytosol. Propanoate:CoA ligase (AMP-forming) (EC 6.2.1.1), encoded by peg.2084 or peg.2114.
- Methylisocitrate ⇌ Pyruvate + Succinate in the cytosol. (2S,3R)-3-Hydroxybutane-1,2,3-tricarboxylate pyruvate-lyase (EC 4.1.3.30), encoded by peg.3668.
- CoA + Propinol adenylate → AMP + Propionyl-CoA in the cytosol. Propinol adenylate:CoA ligase (AMP-forming) (EC 6.2.1.1), encoded by peg.2084 or peg.2114.
- H2O + Oxaloacetate + Propionyl-CoA → CoA + H+ + 2-Methylcitrate in the cytosol. 2-Methylcitrate oxaloacetate-lyase (EC 2.3.3.5), encoded by peg.2076.

Genes: peg.1760, peg.1767, peg.2084, peg.2114, peg.3668, peg.2077, peg.2079, peg.2076